AGORA2 Enterococcus faecalis UAA1180: Exchange/demand reaction
Organism: Enterococcus faecalis UAA1180
181 reactions and 118 genes.

1. Demand for ATP, Cytosolic (DM_atp_c_)
   ATP + Water → ADP + proton + hydrogenphosphate  (cytosol)

2. DNA replication (dreplication)
   → DNA replication  (cytosol)
   Genes: unknown gene and UA1_RS15385 and UA1_RS06935 and UA1_RS16560 and UA1_RS15595 and UA1_RS09750 and UA1_RS16580 and UA1_RS09265 and UA1_RS09350 and unknown gene and UA1_RS13935 and UA1_RS13845 and UA1_RS05410 and UA1_RS16575 and UA1_RS09405 and (UA1_RS08380 or UA1_RS06105) and (UA1_RS16590 or UA1_RS18020 or UA1_RS17960) and UA1_RS12520 and UA1_RS09345 and UA1_RS05415 and UA1_RS09755 and UA1_RS16555 and (UA1_RS09910 or UA1_RS19095)

3. Protein biosynthesis (pbiosynthesis)
   → Protein biosynthesis  (cytosol)
   Genes: UA1_RS07860 and UA1_RS17580 and UA1_RS17315 and UA1_RS06955 and UA1_RS12625 and (UA1_RS13440 or UA1_RS12010) and UA1_RS06555 and UA1_RS17330 and UA1_RS11065 and UA1_RS14040 and UA1_RS15265 and UA1_RS06260 and UA1_RS08895 and UA1_RS16785 and UA1_RS05435 and UA1_RS16050 and UA1_RS17365 and UA1_RS16595 and UA1_RS15585 and UA1_RS17320 and UA1_RS05430 and UA1_RS17335 and (UA1_RS13690 or UA1_RS15940 or UA1_RS14030) and UA1_RS17340 and UA1_RS13620 and UA1_RS05425 and UA1_RS06335 and UA1_RS07590 and UA1_RS12155 and UA1_RS17555 and UA1_RS17250 and UA1_RS16585 and UA1_RS17355 and UA1_RS17405 and UA1_RS07585 and UA1_RS14680 and UA1_RS17305 and UA1_RS16605 and UA1_RS12335 and UA1_RS17310 and UA1_RS17280 and UA1_RS12300 and UA1_RS11070 and UA1_RS17345 and UA1_RS06545 and UA1_RS12505 and UA1_RS05785 and unknown gene and UA1_RS13625 and UA1_RS06725 and UA1_RS17285 and UA1_RS12330 and UA1_RS17375 and UA1_RS17255 and UA1_RS17370 and UA1_RS15240 and UA1_RS10130 and UA1_RS12375 and UA1_RS17360 and (UA1_RS15935 or UA1_RS17350) and (UA1_RS16350 or UA1_RS17020) and UA1_RS10745 and UA1_RS17295 and UA1_RS17380 and UA1_RS17400 and UA1_RS13630 and UA1_RS17410 and UA1_RS16045 and UA1_RS06265 and UA1_RS16775 and (UA1_RS04975 or UA1_RS10340) and UA1_RS17290 and UA1_RS17300 and UA1_RS16550 and UA1_RS15550 and UA1_RS17420 and UA1_RS17325

4. RNA transcription (rtranscription)
   → RNA transcription  (cytosol)
   Genes: UA1_RS15390 and UA1_RS17415 and UA1_RS09270 and UA1_RS09440 and UA1_RS16075 and UA1_RS07965 and UA1_RS16080 and unknown gene and UA1_RS07970 and UA1_RS16545 and UA1_RS10750 and UA1_RS08330 and unknown gene

Boundary reactions, cytosol, leaves the system: 2-(Hydroxymethyl)phenol; 4-Hydroxy-benzyl alcohol; 5-deoxyribose; 5-Methylthio-D-ribose; glycolaldehyde; Hydroquinone; Sodium; teichuronic acid (GlcA + GalNac, 45 repeating unit).

Boundary reactions, cytosol, both ways: 4,5-dihydroxy-2,3-pentanedione; Produced biomass; Peptidoglycan polymer (n-1 subunits).

Boundary reactions, extracellular space, both ways: 1,5-Diaminopentane; 2-Oxobutanoate; L-dopa; 4-Aminobenzoate; 4-Amino-5-hydroxymethyl-2-methylpyrimidine; 5-Fluorouracil; 5-Methyltetrahydrofolate; chenodeoxycholate; Acetate; Acetaldehyde; N-acetyl-D-glucosamine; (R)-Acetoin; Adenine; Adenosine; Adenosylcobalamin; L-alanine; L-alanyl-L-aspartate; L-alanyl-L-glutamine; L-alanyl-L-glutamate; L-alanylglycine; L-alanyl-L-histidine; L-alanyl-L-leucine; L-alanyl-L-threonine; Allantoin; L-arabinose; Arbutin; L-arginine; Arsenobetaine; L-asparagine; L-aspartate; Biotin; calcium(2+); Cob(I)alamin; Cob(II)alamin; Cadmium; cellobiose; L-cysteinylglycine; Choline; Cholate; Choline sulfate; Citrate; Chloride; Carbon dioxide; Co2+; L-Carnitine; cytosine; crotonobetaine; Cu2+; L-cysteine; Gemcitabine; 2,2-Difluorodeoxyuridine; glycochenodeoxycholate; Dopamine; 2-deoxy-D-ribose; Ethanolamine; Ethanol; 5-Fluorocytosine; Fe2+; Fe3+; Ferrichrome; Folate; Formate; D-Fructose; D-Galactose; galactitol; D-Glucosamine; gamma-butyrobetaine; glycocholate; D-glucose; D-gluconate; L-glutamine; L-glutamate; Glycine; Glycyl-L-asparagine; Glycyl-L-aspartate; glycine betaine; Glycerol; Gly-Cys; Glycyl-L-glutamine; Glycyl-L-glutamate; Glycylleucine; Glycyl-L-methionine; Glycylphenylalanine; Glycylproline; Glycyl-L-tyrosine; Guanine; proton; Water; Hydrogen sulfide; Hg2+; L-histidine; Hypoxanthine; L-isoleucine; potassium; Kestose (2 fru, 1 glc inulin-type fructo-oligosaccharide); Kestopentaose (4 fru, 1 glc inulin-type fructo-oligosaccharide); Kestotetraose (3 fru, 1 glc inulin-type fructo-oligosaccharide); D-lactate; L-lactate; Lactose; L-leucine; L-lysine; L-malate; Maltose; Maltohexaose; maltotriose; D-Mannose; D-Methionine; L-methionine; L-methionyl-L-alanine; L-methionine-R-sulfoxide; L-Methionine Sulfoxide; magnesium; Mn2+; D-Mannitol; Menaquinone 7; Menaquinone 8; Sodium; Nicotinate; Ammonium; NMN; Nitrite; Nitrate; O2; Ornithine; Lead; L-phenylalanine; Protoheme; hydrogenphosphate; (R)-Pantothenate; Diphosphate; L-proline; Putrescine; Pyridoxamine; Pyridoxal; Pyridoxine; Pyruvate; Ubiquinone-8; R406; R788 (Fostamatinib); D-ribose; Riboflavin; Salicin; D-glucitol; L-serine; sulfate; Spermidine; Succinate; Sucrose; Taurine.

Boundary reactions, extracellular space, both ways: taurocholate; taurochenodeoxycholate; 5,6,7,8-Tetrahydrofolate; Thiamin; L-threonine; trimethylamine; Trimethylamine N-oxide; Trehalose; L-tryptophan; Tyramine; L-tyrosine; uracil; Urea; L-valine; Xanthine; Zinc.